A KEGG organism pathway
Organism: Helicobacter pylori P12 (Prokaryotes > Bacteria > Campylobacterota > Helicobacter)
Derived from the reference map by orthology, which does not show that the pathway is active here.

## Genes
* secY (HPP12_1265): preprotein translocase SecY subunit [K03076]
* secE (HPP12_1169): preprotein translocase subunit SecE [K03073]
* secG (HPP12_1221): preprotein translocase subunit SecG [K03075]
* secD (HPP12_1534): protein-export membrane protein SecD [K03072]
* secF (HPP12_1535): protein-export membrane protein SecF [K03074]
* yajC (HPP12_1533): preprotein translocase YajC subunit [K03210]
* yidC (HPP12_1427): inner membrane protein translocase component [K03217]
* secA (HPP12_0794): preprotein translocase SecA subunit [K03070; EC 7.4.2.8]
* ffh (HPP12_1118): signal recognition particle protein [K03106; EC 3.6.5.4]
* ftsY (HPP12_0773): cell division protein FtsY [K03110]
* tatA (HPP12_0317): sec-independent protein translocase protein [K03116]
* tatC (HPP12_0384): sec-independent protein translocase subunit [K03117]
* tatB (HPP12_0383): sec-independent protein translocase subunit [K03118]
* lepB (HPP12_0582): signal peptidase I [K03100; EC 3.4.21.89]
* lspA (HPP12_0078): lipoprotein signal peptidase [K03101; EC 3.4.23.36]

Name of this pathway: Protein export - Helicobacter pylori P12
KEGG pathway hpp03060
Class: Genetic Information Processing > Folding, sorting and degradation
